iEhep (maureencarey/paradigm): Transport
Organism: an organism or community that the file does not name
29 reactions.
The model file names no subsystems; reactions are grouped by the subsystem or pathway that their identifiers have in BiGG, VMH, KEGG or MetaCyc, so a group may be only a fragment of its pathway.

reaction | equation | compartment | EC | gene rule | PMID
SULabc: Sulfate transport via ABC system | ATP [cytoplasm] + H2O [cytoplasm] + Sulfate [extracellular] => ADP [cytoplasm] + H+ [cytoplasm] + Phosphate [cytoplasm] + Sulfate [cytoplasm] | several | 3.6.3.25 | - | -
XYLabc: D-xylose transport via ABC system | ATP [cytoplasm] + H2O [cytoplasm] + D-Xylose [extracellular] => ADP [cytoplasm] + H+ [cytoplasm] + Phosphate [cytoplasm] + D-Xylose [cytoplasm] | several | - | - | -
TSULabc: Thiosulfate transport via ABC system | ATP [cytoplasm] + H2O [cytoplasm] + Thiosulfate [extracellular] => ADP [cytoplasm] + H+ [cytoplasm] + Phosphate [cytoplasm] + Thiosulfate [cytoplasm] | several | 3.6.3.25 | - | -
TREabc: Trehalose  transport via ABC system | ATP [cytoplasm] + H2O [cytoplasm] + Trehalose [extracellular] => ADP [cytoplasm] + H+ [cytoplasm] + Phosphate [cytoplasm] + Trehalose [cytoplasm] | several | - | - | -
FE3abc: Iron (III) transport via ABC system | ATP [cytoplasm] + Iron (Fe3+) [extracellular] + H2O [cytoplasm] => ADP [cytoplasm] + Iron (Fe3+) [cytoplasm] + H+ [cytoplasm] + Phosphate [cytoplasm] | several | 3.6.3.30 | - | -
NaKt_1: Na+/K+ Exchanging ATPase | ATP [cytoplasm] + H2O [cytoplasm] + Potassium [extracellular] + Sodium [cytoplasm] => ADP [cytoplasm] + H+ [cytoplasm] + Potassium [cytoplasm] + Sodium [extracellular] + Phosphate [cytoplasm] | several | 3.6.3.9 | - | -
INSTabc: Inositol transport in via ABC transport | ATP [cytoplasm] + H2O [cytoplasm] + Myo-Inositol [extracellular] => ADP [cytoplasm] + H+ [cytoplasm] + Myo-Inositol [cytoplasm] + Phosphate [cytoplasm] | several | - | - | -
CA2abc1: Calcium efflux  via ABC system | ATP [cytoplasm] + Calcium [cytoplasm] + H2O [cytoplasm] => ADP [cytoplasm] + Calcium [extracellular] + H+ [cytoplasm] + Phosphate [cytoplasm] | several | 3.6.3.8 | - | -
MALTabc: Maltose transport via ABC system | ATP [cytoplasm] + H2O [cytoplasm] + Maltose [extracellular] => ADP [cytoplasm] + H+ [cytoplasm] + Maltose [cytoplasm] + Phosphate [cytoplasm] | several | 3.6.3.19 | - | -
RIBabc: D-ribose transport via ABC system | ATP [cytoplasm] + H2O [cytoplasm] + D-Ribose [extracellular] => ADP [cytoplasm] + H+ [cytoplasm] + Phosphate [cytoplasm] + D-Ribose [cytoplasm] | several | 3.6.3.17 | - | -
MALTHPabc | ATP [cytoplasm] + H2O [cytoplasm] + Maltoheptaose [extracellular] => ADP [cytoplasm] + H+ [cytoplasm] + Maltoheptaose [cytoplasm] + Phosphate [cytoplasm] | several | - | - | -
FE2abc: Iron (II) transport via ABC system | ATP [cytoplasm] + Fe2+ [extracellular] + H2O [cytoplasm] => ADP [cytoplasm] + Fe2+ [cytoplasm] + H+ [cytoplasm] + Phosphate [cytoplasm] | several | - | - | -
GLUabc: L-glutamate transport via ABC system | ATP [cytoplasm] + L-Glutamate [extracellular] + H2O [cytoplasm] => ADP [cytoplasm] + L-Glutamate [cytoplasm] + H+ [cytoplasm] + Phosphate [cytoplasm] | several | 3.6.3.21 | - | -
GLYC3Pabc: Sn-Glycerol 3-phosphate transport via ABC system | ATP [cytoplasm] + Glycerol 3-phosphate [extracellular] + H2O [cytoplasm] => ADP [cytoplasm] + Glycerol 3-phosphate [cytoplasm] + H+ [cytoplasm] + Phosphate [cytoplasm] | several | 3.6.3.20 | - | -
MG2abc: Magnesium transport via ABC system | ATP [cytoplasm] + H2O [cytoplasm] + Magnesium [extracellular] => ADP [cytoplasm] + H+ [cytoplasm] + Magnesium [cytoplasm] + Phosphate [cytoplasm] | several | 3.6.3.2 | - | -
GLCabc: D-glucose transport via ABC system | ATP [cytoplasm] + D-Glucose [extracellular] + H2O [cytoplasm] => ADP [cytoplasm] + D-Glucose [cytoplasm] + H+ [cytoplasm] + Phosphate [cytoplasm] | several | 3.6.3.17 | - | -
MOBDabc: Molybdate transport via ABC system | ATP [cytoplasm] + H2O [cytoplasm] + Molybdate [extracellular] => ADP [cytoplasm] + H+ [cytoplasm] + Molybdate [cytoplasm] + Phosphate [cytoplasm] | several | 3.6.3.29 | - | -
PPA_1: Pyrophosphate energized proton pump | H2O [cytoplasm] + Diphosphate [cytoplasm] => H+ [extracellular] + 2 Phosphate [cytoplasm] | several | 3.6.1.1 | - | -
CYSabc: L-cysteine transport via ABC system | ATP [cytoplasm] + L-Cysteine [extracellular] + H2O [cytoplasm] => ADP [cytoplasm] + L-Cysteine [cytoplasm] + H+ [cytoplasm] + Phosphate [cytoplasm] | several | 3.6.3.21 | - | -
HEMEti: Heme transport via ABC system | ATP [cytoplasm] + H2O [cytoplasm] + Protoheme C34H30FeN4O4 [extracellular] => ADP [cytoplasm] + H+ [cytoplasm] + Protoheme C34H30FeN4O4 [cytoplasm] + Phosphate [cytoplasm] | several | 3.6.3.41 | - | -
NIabc: Nickel transport via ABC system | ATP [cytoplasm] + H2O [cytoplasm] + Nickel [extracellular] => ADP [cytoplasm] + H+ [cytoplasm] + Nickel [cytoplasm] + Phosphate [cytoplasm] | several | 3.6.3.24 | - | -
ATPS3r: ATP synthase three protons for one ATP | ADP [cytoplasm] + 3 H+ [extracellular] + Phosphate [cytoplasm] => ATP [cytoplasm] + H2O [cytoplasm] + 2 H+ [cytoplasm] | several | - | - | -
MALTTRabc: Maltotriose transport via ABC system | ATP [cytoplasm] + H2O [cytoplasm] + Maltotriose [extracellular] => ADP [cytoplasm] + H+ [cytoplasm] + Maltotriose [cytoplasm] + Phosphate [cytoplasm] | several | 3.6.3 | - | -
MALTHXabc: Maltohexaose transport via ABC system | ATP [cytoplasm] + H2O [cytoplasm] + Maltohexaose [extracellular] => ADP [cytoplasm] + H+ [cytoplasm] + Maltohexaose [cytoplasm] + Phosphate [cytoplasm] | several | - | - | -
GLCGLYCabcpp_sync: Glucosylglycerol ABC transporter (periplasm) | ATP [cytoplasm] + 2-(beta-D-Glucosyl)-sn-glycerol [extracellular] + H2O [cytoplasm] => ADP [cytoplasm] + 2-(beta-D-Glucosyl)-sn-glycerol [cytoplasm] + H+ [cytoplasm] + Phosphate [cytoplasm] | several | - | - | -
Protein_t | protein [cytoplasm] => protein [extracellular] | several | - | - | -
GLUt4: Na+/glutamate symport | L-Glutamate [extracellular] + Sodium [extracellular] => L-Glutamate [cytoplasm] + Sodium [cytoplasm] | several | - | - | -
COabc: Cobalt transport via ABC system | ATP [cytoplasm] + Co2+ [extracellular] + H2O [cytoplasm] => ADP [cytoplasm] + Co2+ [cytoplasm] + H+ [cytoplasm] + Phosphate [cytoplasm] | several | - | - | -
COBALTt5: Cobalt (Co+2) transport via diffusion (extracellular to cytoplasm) | Co2+ [cytoplasm] => Co2+ [extracellular] | several | - | - | -